A KEGG organism pathway
Organism: Streptococcus agalactiae 2-22 (serotype Ib) (Prokaryotes > Bacteria > Bacilli > Streptococcus)
Genes are placed on KEGG's reference pathway by orthology. The organism may not use every step.

Reactions
  4-Methylcatechol => 2-Hydroxy-5-methyl-cis,cis-muconic semialdehyde. 4-Methylcatechol + Oxygen <=> 2-Hydroxy-5-methyl-cis,cis-muconic semialdehyde (R05295, EC 1.13.11.2). Catalysed by catechol 2,3-dioxygenase: GBS222_1687.
  2-Hydroxy-5-methyl-cis,cis-muconate <=> 2-Oxo-5-methyl-cis-muconate (R05389, EC 5.3.2.6). Catalysed by 4-oxalocrotonate tautomerase: GBS222_0903.
  2,3-Dihydroxytoluene => 2-Hydroxy-6-keto-2,4-heptadienoate. 2,3-Dihydroxytoluene + Oxygen <=> 2-Hydroxy-6-keto-2,4-heptadienoate (R04089, EC 1.13.11.2). Catalysed by catechol 2,3-dioxygenase: GBS222_1687.

The pathway described above: Xylene degradation - Streptococcus agalactiae 2-22 (serotype Ib)
KEGG pathway sagl00622
Class: Metabolism > Xenobiotics biodegradation and metabolism
